S-(6-hydroxy-4-methylhexan-4-yl)-L-cysteinylglycine degradation in an organism or community that the file does not name
Subsystem of bin_067 (David-Lee86/min-com-choc), a genome-scale metabolic model of an organism or community that the file does not name. It holds 3 reactions and 5 genes.

1. RXN-22550
   S-(6-hydroxy-4-methylhexan-4-yl)-L-cysteinylglycine [extracellular] + H+ [extracellular] -> S-(6-hydroxy-4-methylhexan-4-yl)-L-cysteinylglycine [cytosol] + H+ [cytosol]

2. RXN-19543
   S-(6-hydroxy-4-methylhexan-4-yl)-L-cysteinylglycine + H2O -> S-(6-hydroxy-4-methylhexan-4-yl)-L-cysteine + glycine  (cytosol)

3. RXN-19544
   S-(6-hydroxy-4-methylhexan-4-yl)-L-cysteine + H2O -> 3-methyl-3-sulfanylhexan-1-ol + pyruvate + ammonium  (cytosol)
   Genes: (bin_067_contig8_206944_207915_-) or (bin_067_contig8_207923_208096_-) or (bin_067_contig4_305439_306227_+) or (bin_067_contig4_118373_120655_-) or (bin_067_contig4_306305_306583_+)